L_lactis_3A (DriesClose/Validation-PaRMMoSaHN): ketogenesis
Organism: an organism or community that the file does not name
3 reactions and 3 genes.

1. Acetyl-CoA:acetyl-CoA C-acetyltransferase (rxn00178_c0), EC 2.3.1.16, 2.3.1.9
   2 Acetyl-CoA <-> CoA + Acetoacetyl-CoA  (cytosol)
   Genes: EABAIN_08110 or EABAIN_09725

2. acetyl-CoA:acetoacetyl-CoA C-acetyltransferase (thioester-hydrolysing, carboxymethyl-forming) (rxn01454_c0), EC 2.3.3.10, 4.1.3.5
   H2O + Acetyl-CoA + Acetoacetyl-CoA -> H+ + CoA + HMG-CoA  (cytosol)
   Genes: EABAIN_08115

3. butanoyl-CoA:acetyl-CoA C-butanoyltransferase (rxn00874_c0), EC 2.3.1.9, 2.3.1.16
   Acetyl-CoA + Butyryl-CoA <-> CoA + 3-Oxohexanoyl-CoA  (cytosol)
   Genes: EABAIN_08110 or EABAIN_09725

Genes: EABAIN_08110, EABAIN_09725, EABAIN_08115